247156.8 (emmamglass/ProbioticsAndWomensHealth): Cysteine and methionine metabolism
Organism: Nocardia farcinica IFM 10152
30 reactions and 44 genes.
The model file names no subsystems; reactions are grouped by the subsystem or pathway that their identifiers have in BiGG, VMH, KEGG or MetaCyc, so a group may be only a fragment of its pathway.
Gene identifiers with a prefix, such as mpl:Mpal_1220, appear to be sequence matches in KEGG and can belong to other species.

1. Serine Acetyltransferase (rxn27109_c), EC 2.3.1.30
   Acetyl-CoA + L-Serine ⇌ CoA + O-Acetyl-L-serine  (cytosol)
   Genes: mpl:Mpal_1220 or vei:Veis_4712

2. Cysteine Synthase (rxn32343_c), EC 2.5.1.47, 2.5.1.65
   H2S + O-Acetyl-L-serine → Acetate + L-Cysteine  (cytosol)
   Genes: pfla:Pflav_073950 or nfa:NFA_51510 or nfa:PNF1_580 or nfa:PNF1_240

3. O3-Acetyl-L-serine acetate-lyase (adding hydrogen sulfide) (rxn02246_c), EC 2.5.1.47, 2.5.1.48
   H2S2O3 + O-Acetyl-L-serine ⇌ S-sulfocysteine + Acetate + H+  (cytosol)
   Genes: bcm:Bcenmc03_1014 or nfa:NFA_25640

4. Cysteine Dioxygenase (rxn34672_c), EC 1.13.11.20
   O2 + L-Cysteine ⇌ 3-Sulfinoalanine + H+  (cytosol)
   Genes: msd:MYSTI_00948

5. 3-Sulfino-L-Alanine:2-Oxoglutarate Aminotransferase (rxn33295_c), EC 2.6.1.1
   2-Oxoglutarate + 3-Sulfinoalanine ⇌ 3-Sulfinopyruvate + L-Glutamate  (cytosol)
   Genes: asg:FB03_04035 or pmut:DPM13_18890

6. L-Cysteate:2-oxoglutarate aminotransferase (rxn33740_c), EC 2.6.1.1
   2-Oxoglutarate + L-Cysteate ⇌ L-Glutamate + 3-Sulfopyruvate  (cytosol)
   Genes: asg:FB03_04035 or pmut:DPM13_18890

7. CGT (rxn34671_c), EC 2.6.1.1, 2.6.1.3
   L-Glutamate + Mercaptopyruvate ⇌ 2-Oxoglutarate + L-Cysteine  (cytosol)
   Genes: asg:FB03_04035 or pmut:DPM13_18890

8. O-Acetyl-L-Homoserine Succinate-Lyase (Adding Cysteine) (rxn33298_c), EC 2.5.1.48
   L-Cysteine + O-Acetyl-L-homoserine → Acetate + H+ + Cystathionine  (cytosol)
   Genes: nfa:NFA_48270

9. O-Succinylhomoserine (Thiol)-Lyase (rxn28045_c), EC 2.5.1.48, 4.2.99.9
   L-Cysteine + O-Succinyl-L-homoserine → Succinate + H+ + (2R)-2-azaniumyl-4-{[(2R)-2-azaniumyl-2-carboxylatoethyl]sulfanyl}butanoate  (cytosol)
   Genes: nfa:NFA_48270

10. (R)-2-hydroxyacid:NAD+ oxidoreductase (rxn04934_c), EC 1.1.1.272, 1.1.1.337
   (2R)-3-Sulfolactate + NAD ⇌ 3-Sulfopyruvate + NADH + H+  (cytosol)
   Genes: nfa:NFA_36620

11. 5-Methylthio-5-deoxy-D-ribose-1-phosphate ketol-isomerase (rxn03057_c), EC 5.3.1.23
   methylthioribose-1-phosphate ⇌ methylthioribulose-1-phosphate  (cytosol)
   Genes: nfa:NFA_45440

12. S-Methyl-5-thio-D-ribulose-1-phosphate hydro-lyase (rxn05104_c), EC 4.2.1.109
   methylthioribulose-1-phosphate → 2,3-diketo5-methylthio-1-phosphopentane + H2O  (cytosol)
   Genes: nfa:NFA_14450

13. 5-(Methylthio)-2,3-Dioxopentyl-Phosphate Phosphohydrolase (Isomerizing) (rxn05107_c), EC 3.1.3.77
   H2O + 2,3-diketo5-methylthio-1-phosphopentane → Phosphate + 1,2-dihydroxy-3-keto-5-methylthiopentene  (cytosol)
   Genes: nfa:NFA_45460

14. 1,2-Dihydroxy-5-(Methylthio)Pent-1-En-3-One:Oxygen Oxidoreductase (rxn32462_c), EC 1.13.11.54
   1,2-dihydroxy-3-keto-5-methylthiopentene + O2 → 4-methylthio 2-oxobutyrate + Formate + 2 H+  (cytosol)
   Genes: nfa:NFA_45450 or nfa:NFA_14460

15. 3-Mercaptopyruvate:cyanide sulfurtransferase (rxn02229_c), EC 2.8.1.2
   Mercaptopyruvate + Sulfite ⇌ Pyruvate + H2S2O3  (cytosol)
   Genes: nfa:NFA_5940 or gob:Gobs_1776 or nfa:NFA_9900 or rop:ROP_30000 or nfa:NFA_10240

16. Homoserine O-Succinyltransferase (rxn33981_c), EC 2.3.1.46
   Succinyl-CoA + L-Homoserine → CoA + O-Succinyl-L-homoserine  (cytosol)
   Genes: nfr:ERS450000_03195

17. METBALT-RXN (rxn27994_c), EC 2.5.1.48, 4.3.1.-
   O-Succinyl-L-homoserine + H2O → NH3 + Succinate + H+ + 2-Oxobutyrate  (cytosol)
   Genes: nfa:NFA_48270

18. Acetyl-CoA:L-homoserine O-acetyltransferase (rxn01303_c), EC 2.3.1.31
   Acetyl-CoA + L-Homoserine → CoA + O-Acetyl-L-homoserine  (cytosol)
   Genes: nfr:ERS450000_03195

19. O-Acetyl-L-Homoserine:Hydrogen Sulfide S-(3-Amino-3-Carboxypropyl)Transferase (rxn35281_c), EC 2.5.1.49, 4.2.99.10
   O-Acetyl-L-homoserine + H2S → Acetate + Homocysteine  (cytosol)
   Genes: nfa:NFA_35960

20. 5-Methyltetrahydropteroyltriglutamate---Homocysteine S-Methyltransferase (rxn35284_c), EC 2.1.1.14
   5-Methyltetrahydropteroyltri-L-glutamate + Homocysteine → L-Methionine + Tetrahydropteroyltri-L-glutamate  (cytosol)
   Genes: nfa:NFA_52280 or gry:D7I44_01340

21. 5-Methyltetrahydrofolate:L-homocysteine S-methyltransferase (rxn35345_c), EC 2.1.1.13
   Homocysteine + 5-Methyltetrahydrofolate ⇌ L-Methionine + Tetrahydrofolate  (cytosol)
   Genes: nfa:NFA_31930

22. Methionine Adenosyltransferase (rxn28979_c), EC 2.5.1.6
   H2O + ATP + L-Methionine → Phosphate + PPi + S-Adenosyl-L-methionine + H+  (cytosol)
   Genes: nfa:NFA_36130

23. DNA (cytosine-5-)-methyltransferase (rxn35283_c), EC 2.1.1.37
   DNA cytosine + S-Adenosyl-L-methionine ⇌ DNA 5-methylcytosine + S-Adenosyl-homocysteine + H+  (cytosol)
   Genes: ank:AnaeK_3948 or nfa:PNF2_750 or plk:CIK06_12005 or nfa:NFA_2340 or nfa:NFA_40370 or sgq:SGLAD_v1c04160 or nfa:PNF1_100

24. S-Adenosyl-L-homocysteine homocysteinylribohydrolase (rxn00143_c), EC 3.2.2.9
   H2O + S-Adenosyl-homocysteine ⇌ S-Ribosylhomocysteine + Adenine  (cytosol)
   Genes: nfa:NFA_44190 or bfm:BP422_16595

25. 5'-methylthioadenosine nucleosidase (rxn30734_c), EC 3.2.2.16, 3.2.2.9
   5-Methylthioadenosine + H2O ⇌ 5-Methylthio-D-ribose + Adenine  (cytosol)
   Genes: nfa:NFA_44190 or bfm:BP422_16595

26. S-Methyl-5'-Thioadenosine:Phosphate S-Methyl-5-Thio-Alpha-D-Ribosyl-Transferase (rxn01022_c), EC 2.4.2.28
   methylthioribose-1-phosphate + Adenine → Phosphate + 5-Methylthioadenosine  (cytosol)
   Genes: nfa:NFA_8440

27. Putrescine Aminopropyltransferase (rxn28988_c), EC 2.5.1.16
   S-Adenosylmethioninamine + Putrescine ⇌ Spermidine + H+ + 5-Methylthioadenosine  (cytosol)
   Genes: nfa:NFA_34940 or nfr:ERS450000_00113

28. S-Adenosylmethioninamine:Spermidine 3-Aminopropyltransferase (rxn34576_c), EC 2.5.1.16, 2.5.1.22
   Spermine + H+ + 5-Methylthioadenosine ⇌ Spermidine + S-Adenosylmethioninamine  (cytosol)
   Genes: nfa:NFA_34940 or nfr:ERS450000_00113

29. ADENOSYLHOMOCYSTEINASE-RXN (rxn33400_c), EC 3.3.1.1
   H2O + S-Adenosyl-homocysteine ⇌ Homocysteine + Adenosine  (cytosol)
   Genes: nfa:NFA_46130 or osp:Odosp_1429

30. L-methionine:oxidized-thioredoxin S-oxidoreductase (rxn06077_c), EC 1.8.4.13, 1.8.4.14
   H2O + L-Methionine + trdox ⇌ L-Methionine S-oxide + trdrd  (cytosol)
   Genes: nfa:NFA_54350